A KEGG organism pathway
Organism: Glutamicibacter nicotianae (Prokaryotes > Bacteria > Actinomycetota > Glutamicibacter) (part 1 of 7)
Genes are placed on KEGG's reference pathway by orthology. The organism may not use every step.

Reaction sequence 1:
(1) Acetyl-CoA + Oxaloacetate <=> Citrate. Citrate + CoA <=> Acetyl-CoA + H2O + Oxaloacetate (R00351, EC 2.3.3.1). Catalysed by citrate synthase: QQS42_05840, QQS42_11180.
(2) Citrate <=> Isocitrate. Citrate <=> cis-Aconitate + H2O (R01325, EC 4.2.1.3). Catalysed by aconitate hydratase: acnA (QQS42_10390). Then: Isocitrate <=> cis-Aconitate + H2O (R01900, EC 4.2.1.3). Catalysed by aconitate hydratase: acnA. Alternatively: Citrate <=> Isocitrate (R01324, EC 4.2.1.3). Catalysed by aconitate hydratase: acnA.
(3) Isocitrate <=> 2-Oxoglutarate. Isocitrate + NADP+ <=> Oxalosuccinate + NADPH + H+ (R01899, EC 1.1.1.42). Catalysed by isocitrate dehydrogenase: QQS42_03485. Then: Oxalosuccinate <=> 2-Oxoglutarate + CO2 (R00268, EC 1.1.1.42). Catalysed by isocitrate dehydrogenase: QQS42_03485. Alternatively: Isocitrate + NADP+ <=> 2-Oxoglutarate + CO2 + NADPH + H+ (R00267, EC 1.1.1.42). Catalysed by isocitrate dehydrogenase: QQS42_03485.
(4) 2-Oxoglutarate + Enzyme N6-(lipoyl)lysine => [Dihydrolipoyllysine-residue succinyltransferase] S-succinyldihydrolipoyllysine. 2-Oxoglutarate + Thiamin diphosphate <=> 3-Carboxy-1-hydroxypropyl-ThPP + CO2 (R00621, EC 1.2.4.2). Catalysed by multifunctional 2-oxoglutarate metabolism enzyme: QQS42_06150. Then: 3-Carboxy-1-hydroxypropyl-ThPP + Enzyme N6-(lipoyl)lysine <=> [Dihydrolipoyllysine-residue succinyltransferase] S-succinyldihydrolipoyllysine + Thiamin diphosphate (R03316, EC 1.2.4.2). Catalysed by multifunctional 2-oxoglutarate metabolism enzyme: QQS42_06150. Alternatively: 2-Oxoglutarate + Enzyme N6-(lipoyl)lysine <=> [Dihydrolipoyllysine-residue succinyltransferase] S-succinyldihydrolipoyllysine + CO2 (R01700, EC 1.2.4.2). Catalysed by multifunctional 2-oxoglutarate metabolism enzyme: QQS42_06150.
(5) [Dihydrolipoyllysine-residue succinyltransferase] S-succinyldihydrolipoyllysine => Succinyl-CoA + Enzyme N6-(dihydrolipoyl)lysine. Succinyl-CoA + Enzyme N6-(dihydrolipoyl)lysine <=> CoA + [Dihydrolipoyllysine-residue succinyltransferase] S-succinyldihydrolipoyllysine (R02570, EC 2.3.1.61). Catalysed by multifunctional 2-oxoglutarate metabolism enzyme: QQS42_06150.
(6) Enzyme N6-(dihydrolipoyl)lysine <=> Enzyme N6-(lipoyl)lysine. Enzyme N6-(dihydrolipoyl)lysine + NAD+ <=> Enzyme N6-(lipoyl)lysine + NADH + H+ (R07618, EC 1.8.1.4). Catalysed by dihydrolipoyl dehydrogenase: lpdA (QQS42_10530).
(7) Succinyl-CoA <=> Succinate. ATP + Succinate + CoA <=> ADP + Orthophosphate + Succinyl-CoA (R00405, EC 6.2.1.5). Catalysed by succinyl-CoA synthetase alpha subunit: sucD (QQS42_03090); succinyl-CoA synthetase beta subunit: sucC (QQS42_03085). Alternatively: Succinyl-CoA + Acetate <=> Acetyl-CoA + Succinate (R10343, EC 2.8.3.18). Catalysed by succinyl-CoA:acetate CoA-transferase: QQS42_17155.
(8) Succinate <=> Fumarate. Quinone + Succinate <=> Hydroquinone + Fumarate (R02164, EC 1.3.5.1). Catalysed by succinate dehydrogenase flavoprotein subunit: sdhA (QQS42_03895), QQS42_09030; succinate dehydrogenase iron-sulfur subunit: QQS42_03890; succinate dehydrogenase cytochrome b subunit: sdhC (QQS42_03905); succinate dehydrogenase membrane anchor subunit: QQS42_03900.
(9) Fumarate <=> (S)-Malate. (S)-Malate <=> Fumarate + H2O (R01082, EC 4.2.1.2). Catalysed by fumarate hydratase, class I: QQS42_12930; fumarate hydratase, class II: QQS42_04095.
(10) (S)-Malate <=> Oxaloacetate. (S)-Malate + Quinone <=> Oxaloacetate + Hydroquinone (R00361, EC 1.1.5.4). Catalysed by malate dehydrogenase (quinone): QQS42_06990.

Reaction sequence 2:
(1) beta-D-Glucose 6-phosphate <=> D-Glucono-1,5-lactone 6-phosphate. beta-D-Glucose 6-phosphate + NADP+ <=> D-Glucono-1,5-lactone 6-phosphate + NADPH + H+ (R02736, EC 1.1.1.363, 1.1.1.49). Catalysed by glucose-6-phosphate 1-dehydrogenase: zwf (QQS42_09810). Alternatively: beta-D-Glucose 6-phosphate + NAD+ <=> D-Glucono-1,5-lactone 6-phosphate + NADH + H+ (R10907, EC 1.1.1.363). Catalysed by glucose-6-phosphate 1-dehydrogenase: zwf.
(2) D-Glucono-1,5-lactone 6-phosphate <=> 6-Phospho-D-gluconate. D-Glucono-1,5-lactone 6-phosphate + H2O <=> 6-Phospho-D-gluconate (R02035, EC 3.1.1.31). Catalysed by 6-phosphogluconolactonase: pgl (QQS42_09820).
(3) 6-Phospho-D-gluconate <=> D-Ribulose 5-phosphate. 6-Phospho-D-gluconate + NADP+ <=> D-Ribulose 5-phosphate + CO2 + NADPH + H+ (R01528, EC 1.1.1.44). Catalysed by 6-phosphogluconate dehydrogenase: gndA (QQS42_07855). Alternatively: 6-Phospho-D-gluconate + NAD+ <=> D-Ribulose 5-phosphate + CO2 + NADH + H+ (R10221, EC 1.1.1.343). Catalysed by 6-phosphogluconate dehydrogenase: gndA.
(4) D-Ribulose 5-phosphate <=> D-Xylulose 5-phosphate (R01529, EC 5.1.3.1). Catalysed by ribulose-phosphate 3-epimerase: rpe (QQS42_10190).
(5) From the product of step 3: D-Ribulose 5-phosphate <=> D-Ribose 5-phosphate. D-Ribose 5-phosphate <=> D-Ribulose 5-phosphate (R01056, EC 5.3.1.6). Catalysed by ribose 5-phosphate isomerase B: QQS42_09355.
(6) D-Ribose 5-phosphate + D-Xylulose 5-phosphate <=> Sedoheptulose 7-phosphate + D-Glyceraldehyde 3-phosphate. Sedoheptulose 7-phosphate + D-Glyceraldehyde 3-phosphate <=> D-Ribose 5-phosphate + D-Xylulose 5-phosphate (R01641, EC 2.2.1.1). Catalysed by transketolase: tkt (QQS42_09795), QQS42_15545, QQS42_15550.
(7) Sedoheptulose 7-phosphate + D-Glyceraldehyde 3-phosphate <=> D-Erythrose 4-phosphate + D-Fructose 6-phosphate (R08575, EC 2.2.1.2). Catalysed by transaldolase: tal (QQS42_09800).
(8) D-Erythrose 4-phosphate + D-Xylulose 5-phosphate <=> D-Fructose 6-phosphate + D-Glyceraldehyde 3-phosphate. D-Fructose 6-phosphate + D-Glyceraldehyde 3-phosphate <=> D-Erythrose 4-phosphate + D-Xylulose 5-phosphate (R01067, EC 2.2.1.1). Catalysed by transketolase: tkt, QQS42_15545, QQS42_15550.
(9) D-Fructose 6-phosphate <=> alpha-D-Glucose 6-phosphate. alpha-D-Glucose 6-phosphate <=> D-Fructose 6-phosphate (R13199, EC 5.3.1.9). Catalysed by glucose-6-phosphate isomerase: QQS42_09805.
(10) alpha-D-Glucose 6-phosphate <=> beta-D-Glucose 6-phosphate (R02739, EC 5.3.1.9). Catalysed by glucose-6-phosphate isomerase: QQS42_09805.

Reaction sequence 3:
(1) Pyruvate <=> (S)-2-Acetolactate. (S)-2-Acetolactate + CO2 <=> 2 Pyruvate (R00226, EC 2.2.1.6). Catalysed by acetolactate synthase I/II/III large subunit: QQS42_01150, QQS42_03160, QQS42_07095; acetolactate synthase I/III small subunit: ilvN (QQS42_07100).
(2) (S)-2-Acetolactate <=> 3-Hydroxy-3-methyl-2-oxobutanoic acid (R05071, EC 1.1.1.86). Catalysed by ketol-acid reductoisomerase: ilvC (QQS42_07105).
(3) 3-Hydroxy-3-methyl-2-oxobutanoic acid => (R)-2,3-Dihydroxy-3-methylbutanoate. (R)-2,3-Dihydroxy-3-methylbutanoate + NADP+ <=> 3-Hydroxy-3-methyl-2-oxobutanoic acid + NADPH + H+ (R04440, EC 1.1.1.86). Catalysed by ketol-acid reductoisomerase: ilvC.
* Alternative to steps 2-3: (S)-2-Acetolactate => (R)-2,3-Dihydroxy-3-methylbutanoate. (R)-2,3-Dihydroxy-3-methylbutanoate + NADP+ <=> (S)-2-Acetolactate + NADPH + H+ (R04439, EC 1.1.1.86). Catalysed by ketol-acid reductoisomerase: ilvC.
(4) (R)-2,3-Dihydroxy-3-methylbutanoate <=> 3-Methyl-2-oxobutanoic acid. (R)-2,3-Dihydroxy-3-methylbutanoate <=> 3-Methyl-2-oxobutanoic acid + H2O (R04441, EC 4.2.1.9). Catalysed by dihydroxy-acid dehydratase: ilvD (QQS42_06695).
(5) 3-Methyl-2-oxobutanoic acid <=> L-Valine. L-Valine + 2-Oxoglutarate <=> 3-Methyl-2-oxobutanoic acid + L-Glutamate (R01214, EC 2.6.1.42). Catalysed by branched-chain amino acid aminotransferase: QQS42_07255.
(6) New starting compound: 2-Oxobutanoate <=> (S)-2-Aceto-2-hydroxybutanoate. Pyruvate + 2-Oxobutanoate <=> (S)-2-Aceto-2-hydroxybutanoate + CO2 (R08648, EC 2.2.1.6). Catalysed by acetolactate synthase I/II/III large subunit: QQS42_01150, QQS42_03160, QQS42_07095; acetolactate synthase I/III small subunit: ilvN.
(7) (S)-2-Aceto-2-hydroxybutanoate <=> (R)-3-Hydroxy-3-methyl-2-oxopentanoate (R05069, EC 1.1.1.86). Catalysed by ketol-acid reductoisomerase: ilvC.
(8) (R)-3-Hydroxy-3-methyl-2-oxopentanoate => (R)-2,3-Dihydroxy-3-methylpentanoate. (R)-2,3-Dihydroxy-3-methylpentanoate + NADP+ <=> (R)-3-Hydroxy-3-methyl-2-oxopentanoate + NADPH + H+ (R05068, EC 1.1.1.86). Catalysed by ketol-acid reductoisomerase: ilvC.
(9) (R)-2,3-Dihydroxy-3-methylpentanoate <=> (S)-3-Methyl-2-oxopentanoic acid. (R)-2,3-Dihydroxy-3-methylpentanoate <=> (S)-3-Methyl-2-oxopentanoic acid + H2O (R05070, EC 4.2.1.9). Catalysed by dihydroxy-acid dehydratase: ilvD.
(10) (S)-3-Methyl-2-oxopentanoic acid <=> L-Isoleucine. L-Isoleucine + 2-Oxoglutarate <=> (S)-3-Methyl-2-oxopentanoic acid + L-Glutamate (R02199, EC 2.6.1.42). Catalysed by branched-chain amino acid aminotransferase: QQS42_07255.

Reaction sequence 4:
(1) 5-Phospho-alpha-D-ribose 1-diphosphate + L-Glutamine <=> 5-Phosphoribosylamine. 5-Phosphoribosylamine + Diphosphate + L-Glutamate <=> L-Glutamine + 5-Phospho-alpha-D-ribose 1-diphosphate + H2O (R01072, EC 2.4.2.14). Catalysed by amidophosphoribosyltransferase: purF (QQS42_12745).
(2) 5-Phosphoribosylamine <=> 5'-Phosphoribosylglycinamide. ATP + 5-Phosphoribosylamine + Glycine <=> ADP + Orthophosphate + 5'-Phosphoribosylglycinamide (R04144, EC 6.3.4.13). Catalysed by phosphoribosylamine---glycine ligase: purD (QQS42_12730).
(3) 5'-Phosphoribosylglycinamide <=> 5'-Phosphoribosyl-N-formylglycinamide. 10-Formyltetrahydrofolate + 5'-Phosphoribosylglycinamide <=> Tetrahydrofolate + 5'-Phosphoribosyl-N-formylglycinamide (R04325, EC 2.1.2.2). Catalysed by phosphoribosylglycinamide formyltransferase 1: purN (QQS42_03355).
(4) 5'-Phosphoribosyl-N-formylglycinamide <=> 2-(Formamido)-N1-(5'-phosphoribosyl)acetamidine. ATP + 5'-Phosphoribosyl-N-formylglycinamide + L-Glutamine + H2O <=> ADP + Orthophosphate + 2-(Formamido)-N1-(5'-phosphoribosyl)acetamidine + L-Glutamate (R04463, EC 6.3.5.3). Catalysed by phosphoribosylformylglycinamidine synthase subunit PurS: purS (QQS42_01525); phosphoribosylformylglycinamidine synthase subunit PurQ / glutaminase: purQ (QQS42_01520); phosphoribosylformylglycinamidine synthase subunit PurL: purL (QQS42_01515).
(5) 2-(Formamido)-N1-(5'-phosphoribosyl)acetamidine <=> Aminoimidazole ribotide. ATP + 2-(Formamido)-N1-(5'-phosphoribosyl)acetamidine <=> ADP + Orthophosphate + Aminoimidazole ribotide (R04208, EC 6.3.3.1). Catalysed by phosphoribosylformylglycinamidine cyclo-ligase: purM (QQS42_12750).
(6) Aminoimidazole ribotide <=> 5-Carboxyamino-1-(5-phospho-D-ribosyl)imidazole. ATP + Aminoimidazole ribotide + HCO3- <=> ADP + Orthophosphate + 5-Carboxyamino-1-(5-phospho-D-ribosyl)imidazole (R07404, EC 6.3.4.18). Catalysed by 5-(carboxyamino)imidazole ribonucleotide synthase: QQS42_04130.
(7) 5-Carboxyamino-1-(5-phospho-D-ribosyl)imidazole <=> 1-(5-Phospho-D-ribosyl)-5-amino-4-imidazolecarboxylate (R07405, EC 5.4.99.18). Catalysed by 5-(carboxyamino)imidazole ribonucleotide mutase: purE (QQS42_04125).
(8) 1-(5-Phospho-D-ribosyl)-5-amino-4-imidazolecarboxylate <=> 1-(5'-Phosphoribosyl)-5-amino-4-(N-succinocarboxamide)-imidazole. ATP + 1-(5-Phospho-D-ribosyl)-5-amino-4-imidazolecarboxylate + L-Aspartate <=> ADP + Orthophosphate + 1-(5'-Phosphoribosyl)-5-amino-4-(N-succinocarboxamide)-imidazole (R04591, EC 6.3.2.6). Catalysed by phosphoribosylaminoimidazole-succinocarboxamide synthase: QQS42_12725.
(9) 1-(5'-Phosphoribosyl)-5-amino-4-(N-succinocarboxamide)-imidazole <=> 1-(5'-Phosphoribosyl)-5-amino-4-imidazolecarboxamide. 1-(5'-Phosphoribosyl)-5-amino-4-(N-succinocarboxamide)-imidazole <=> Fumarate + 1-(5'-Phosphoribosyl)-5-amino-4-imidazolecarboxamide (R04559, EC 4.3.2.2). Catalysed by adenylosuccinate lyase: purB (QQS42_14670).
(10) 1-(5'-Phosphoribosyl)-5-amino-4-imidazolecarboxamide <=> 1-(5'-Phosphoribosyl)-5-formamido-4-imidazolecarboxamide. 10-Formyltetrahydrofolate + 1-(5'-Phosphoribosyl)-5-amino-4-imidazolecarboxamide <=> Tetrahydrofolate + 1-(5'-Phosphoribosyl)-5-formamido-4-imidazolecarboxamide (R04560, EC 2.1.2.3). Catalysed by phosphoribosylaminoimidazolecarboxamide formyltransferase / IMP cyclohydrolase: purH (QQS42_03405).
(11) 1-(5'-Phosphoribosyl)-5-formamido-4-imidazolecarboxamide <=> IMP. IMP + H2O <=> 1-(5'-Phosphoribosyl)-5-formamido-4-imidazolecarboxamide (R01127, EC 3.5.4.10). Catalysed by phosphoribosylaminoimidazolecarboxamide formyltransferase / IMP cyclohydrolase: purH.

Reaction sequence 5:
(1) 5-Phospho-alpha-D-ribose 1-diphosphate <=> 1-(5-Phospho-D-ribosyl)-ATP. 1-(5-Phospho-D-ribosyl)-ATP + Diphosphate <=> ATP + 5-Phospho-alpha-D-ribose 1-diphosphate (R01071, EC 2.4.2.17). Catalysed by ATP phosphoribosyltransferase: hisG (QQS42_10155).
(2) 1-(5-Phospho-D-ribosyl)-ATP <=> Phosphoribosyl-AMP. 1-(5-Phospho-D-ribosyl)-ATP + H2O <=> Phosphoribosyl-AMP + Diphosphate (R04035, EC 3.6.1.31). Catalysed by phosphoribosyl-ATP pyrophosphohydrolase: QQS42_10160.
(3) Phosphoribosyl-AMP <=> 5-(5-Phospho-D-ribosylaminoformimino)-1-(5-phosphoribosyl)-imidazole-4-carboxamide. Phosphoribosyl-AMP + H2O <=> 5-(5-Phospho-D-ribosylaminoformimino)-1-(5-phosphoribosyl)-imidazole-4-carboxamide (R04037, EC 3.5.4.19). Catalysed by phosphoribosyl-AMP cyclohydrolase: hisI (QQS42_10125).
(4) 5-(5-Phospho-D-ribosylaminoformimino)-1-(5-phosphoribosyl)-imidazole-4-carboxamide <=> N-(5'-Phospho-D-1'-ribulosylformimino)-5-amino-1-(5''-phospho-D-ribosyl)-4-imidazolecarboxamide (R04640, EC 5.3.1.16). Catalysed by phosphoribosyl isomerase A: priA (QQS42_05590).
(5) N-(5'-Phospho-D-1'-ribulosylformimino)-5-amino-1-(5''-phospho-D-ribosyl)-4-imidazolecarboxamide <=> D-erythro-1-(Imidazol-4-yl)glycerol 3-phosphate. N-(5'-Phospho-D-1'-ribulosylformimino)-5-amino-1-(5''-phospho-D-ribosyl)-4-imidazolecarboxamide + L-Glutamine <=> D-erythro-1-(Imidazol-4-yl)glycerol 3-phosphate + 1-(5'-Phosphoribosyl)-5-amino-4-imidazolecarboxamide + L-Glutamate (R04558, EC 4.3.2.10). Catalysed by imidazole glycerol-phosphate synthase subunit HisF: hisF (QQS42_10150); imidazole glycerol-phosphate synthase subunit HisH: hisH (QQS42_05580).
(6) D-erythro-1-(Imidazol-4-yl)glycerol 3-phosphate <=> 3-(Imidazol-4-yl)-2-oxopropyl phosphate. D-erythro-1-(Imidazol-4-yl)glycerol 3-phosphate <=> 3-(Imidazol-4-yl)-2-oxopropyl phosphate + H2O (R03457, EC 4.2.1.19). Catalysed by imidazoleglycerol-phosphate dehydratase: hisB (QQS42_05575).
(7) 3-(Imidazol-4-yl)-2-oxopropyl phosphate <=> L-Histidinol phosphate. L-Histidinol phosphate + 2-Oxoglutarate <=> 3-(Imidazol-4-yl)-2-oxopropyl phosphate + L-Glutamate (R03243, EC 2.6.1.9). Catalysed by histidinol-phosphate aminotransferase: QQS42_05570, hisC (QQS42_09065), QQS42_14650.
(8) L-Histidinol phosphate <=> L-Histidinol. L-Histidinol phosphate + H2O <=> L-Histidinol + Orthophosphate (R03013, EC 3.1.3.15). Catalysed by histidinol-phosphatase: QQS42_06120.
(9) L-Histidinol <=> L-Histidinal. L-Histidinol + NAD+ <=> L-Histidinal + NADH + H+ (R03012, EC 1.1.1.23). Catalysed by histidinol dehydrogenase: hisD (QQS42_10620).
(10) L-Histidinal <=> L-Histidine. L-Histidinal + H2O + NAD+ <=> L-Histidine + NADH + H+ (R01163, EC 1.1.1.23). Catalysed by histidinol dehydrogenase: hisD.

Reaction sequence 6:
(1) alpha-D-Glucose <=> alpha-D-Glucose 6-phosphate. Polyphosphate + alpha-D-Glucose <=> Polyphosphate + alpha-D-Glucose 6-phosphate (R02189, EC 2.7.1.63). Catalysed by polyphosphate glucokinase: QQS42_13665.
(2) alpha-D-Glucose 6-phosphate <=> D-Fructose 6-phosphate. Reaction R13199 (QQS42_09805), as in step 9 of reaction sequence 2.
(3) D-Fructose 6-phosphate <=> D-Fructose 1,6-bisphosphate. ATP + D-Fructose 6-phosphate <=> ADP + D-Fructose 1,6-bisphosphate (R00756, EC 2.7.1.11). Catalysed by ATP-dependent phosphofructokinase / diphosphate-dependent phosphofructokinase: QQS42_11965.
(4) D-Fructose 1,6-bisphosphate <=> Glycerone phosphate + D-Glyceraldehyde 3-phosphate (R01068, EC 4.1.2.13). Catalysed by fructose-bisphosphate aldolase, class II: fbaA (QQS42_01060).
(5) Glycerone phosphate <=> D-Glyceraldehyde 3-phosphate. D-Glyceraldehyde 3-phosphate <=> Glycerone phosphate (R01015, EC 5.3.1.1). Catalysed by triosephosphate isomerase (TIM): tpiA (QQS42_09845).
(6) D-Glyceraldehyde 3-phosphate <=> 3-Phospho-D-glyceroyl phosphate. D-Glyceraldehyde 3-phosphate + Orthophosphate + NAD+ <=> 3-Phospho-D-glyceroyl phosphate + NADH + H+ (R01061, EC 1.2.1.12). Catalysed by glyceraldehyde 3-phosphate dehydrogenase (phosphorylating): QQS42_07940, gap (QQS42_09855).
(7) 3-Phospho-D-glyceroyl phosphate <=> 3-Phospho-D-glycerate. ATP + 3-Phospho-D-glycerate <=> ADP + 3-Phospho-D-glyceroyl phosphate (R01512, EC 2.7.2.3). Catalysed by phosphoglycerate kinase: QQS42_09850.
(8) 3-Phospho-D-glycerate <=> 2-Phospho-D-glycerate. 2-Phospho-D-glycerate <=> 3-Phospho-D-glycerate (R01518, EC 5.4.2.11). Catalysed by 2,3-bisphosphoglycerate-dependent phosphoglycerate mutase: QQS42_02805.
(9) 2-Phospho-D-glycerate <=> Phosphoenolpyruvate. 2-Phospho-D-glycerate <=> Phosphoenolpyruvate + H2O (R00658, EC 4.2.1.11). Catalysed by enolase 1/2/3: eno (QQS42_03985).
(10) Phosphoenolpyruvate <=> Pyruvate. ATP + Pyruvate <=> ADP + Phosphoenolpyruvate (R00200, EC 2.7.1.40). Catalysed by pyruvate kinase: pyk (QQS42_10070).

Reaction sequence 7:
(1) L-Aspartate <=> 4-Phospho-L-aspartate. ATP + L-Aspartate <=> ADP + 4-Phospho-L-aspartate (R00480, EC 2.7.2.4). Catalysed by aspartate kinase: QQS42_01620.
(2) 4-Phospho-L-aspartate <=> L-Aspartate 4-semialdehyde. L-Aspartate 4-semialdehyde + Orthophosphate + NADP+ <=> 4-Phospho-L-aspartate + NADPH + H+ (R02291, EC 1.2.1.11). Catalysed by aspartate-semialdehyde dehydrogenase: asd (QQS42_12025).
(3) L-Aspartate 4-semialdehyde <=> (2S,4S)-4-Hydroxy-2,3,4,5-tetrahydrodipicolinate. L-Aspartate 4-semialdehyde + Pyruvate <=> (2S,4S)-4-Hydroxy-2,3,4,5-tetrahydrodipicolinate + H2O (R10147, EC 4.3.3.7). Catalysed by 4-hydroxy-tetrahydrodipicolinate synthase: dapA (QQS42_05400), QQS42_08100.
(4) (2S,4S)-4-Hydroxy-2,3,4,5-tetrahydrodipicolinate <=> 2,3,4,5-Tetrahydrodipicolinate. 2,3,4,5-Tetrahydrodipicolinate + NAD+ + H2O <=> (2S,4S)-4-Hydroxy-2,3,4,5-tetrahydrodipicolinate + NADH + H+ (R04198, EC 1.17.1.8). Catalysed by 4-hydroxy-tetrahydrodipicolinate reductase: dapB (QQS42_05385). Alternatively: 2,3,4,5-Tetrahydrodipicolinate + NADP+ + H2O <=> (2S,4S)-4-Hydroxy-2,3,4,5-tetrahydrodipicolinate + NADPH + H+ (R04199, EC 1.17.1.8). Catalysed by 4-hydroxy-tetrahydrodipicolinate reductase: dapB.
(5) 2,3,4,5-Tetrahydrodipicolinate <=> N-Succinyl-2-L-amino-6-oxoheptanedioate. Succinyl-CoA + 2,3,4,5-Tetrahydrodipicolinate + H2O <=> CoA + N-Succinyl-2-L-amino-6-oxoheptanedioate (R04365, EC 2.3.1.117). Catalysed by 2,3,4,5-tetrahydropyridine-2,6-dicarboxylate N-succinyltransferase: dapD (QQS42_11170).
(6) N-Succinyl-2-L-amino-6-oxoheptanedioate <=> N-Succinyl-LL-2,6-diaminoheptanedioate. N-Succinyl-LL-2,6-diaminoheptanedioate + 2-Oxoglutarate <=> N-Succinyl-2-L-amino-6-oxoheptanedioate + L-Glutamate (R04475, EC 2.6.1.17). Catalysed by acetylornithine/N-succinyldiaminopimelate aminotransferase: QQS42_05710; N-succinyldiaminopimelate aminotransferase: QQS42_07370.
(7) N-Succinyl-LL-2,6-diaminoheptanedioate <=> LL-2,6-Diaminoheptanedioate. N-Succinyl-LL-2,6-diaminoheptanedioate + H2O <=> Succinate + LL-2,6-Diaminoheptanedioate (R02734, EC 3.5.1.18). Catalysed by succinyl-diaminopimelate desuccinylase: dapE (QQS42_11165).
(8) LL-2,6-Diaminoheptanedioate <=> meso-2,6-Diaminoheptanedioate (R02735, EC 5.1.1.7). Catalysed by diaminopimelate epimerase: dapF (QQS42_05535).
(9) meso-2,6-Diaminoheptanedioate <=> L-Lysine. meso-2,6-Diaminoheptanedioate <=> L-Lysine + CO2 (R00451, EC 4.1.1.20). Catalysed by diaminopimelate decarboxylase: lysA (QQS42_06255), QQS42_15655.

Reaction sequence 8:
(1) Oxaloacetate <=> Phosphoenolpyruvate. GTP + Oxaloacetate <=> GDP + Phosphoenolpyruvate + CO2 (R00431, EC 4.1.1.32). Catalysed by phosphoenolpyruvate carboxykinase (GTP): QQS42_02410. Alternatively: ITP + Oxaloacetate <=> IDP + Phosphoenolpyruvate + CO2 (R00726, EC 4.1.1.32). Catalysed by phosphoenolpyruvate carboxykinase (GTP): QQS42_02410.
(2) Phosphoenolpyruvate <=> 2-Phospho-D-glycerate. Reaction R00658 (eno), as in step 9 of reaction sequence 6.
(3) 2-Phospho-D-glycerate <=> 3-Phospho-D-glycerate. Reaction R01518 (QQS42_02805), as in step 8 of reaction sequence 6.
(4) 3-Phospho-D-glycerate <=> 3-Phospho-D-glyceroyl phosphate. Reaction R01512 (QQS42_09850), as in step 7 of reaction sequence 6.
(5) 3-Phospho-D-glyceroyl phosphate <=> D-Glyceraldehyde 3-phosphate. Reaction R01061 (QQS42_07940, gap), as in step 6 of reaction sequence 6.
(6) D-Glyceraldehyde 3-phosphate <=> Glycerone phosphate. Reaction R01015 (tpiA), as in step 5 of reaction sequence 6.
(7) Glycerone phosphate + D-Glyceraldehyde 3-phosphate <=> D-Fructose 1,6-bisphosphate. Reaction R01068 (fbaA), as in step 4 of reaction sequence 6.
(8) D-Fructose 1,6-bisphosphate <=> D-Fructose 6-phosphate. D-Fructose 1,6-bisphosphate + H2O <=> D-Fructose 6-phosphate + Orthophosphate (R00762, EC 3.1.3.11). Catalysed by fructose-1,6-bisphosphatase II: glpX (QQS42_04110).

Reaction sequence 9:
(1) D-Glyceraldehyde 3-phosphate + Pyruvate <=> 1-Deoxy-D-xylulose 5-phosphate. Pyruvate + D-Glyceraldehyde 3-phosphate <=> 1-Deoxy-D-xylulose 5-phosphate + CO2 (R05636, EC 2.2.1.7). Catalysed by 1-deoxy-D-xylulose-5-phosphate synthase: dxs (QQS42_10375).
(2) 1-Deoxy-D-xylulose 5-phosphate <=> 2-C-Methyl-D-erythritol 4-phosphate. 2-C-Methyl-D-erythritol 4-phosphate + NADP+ <=> 1-Deoxy-D-xylulose 5-phosphate + NADPH + H+ (R05688, EC 1.1.1.267). Catalysed by 1-deoxy-D-xylulose-5-phosphate reductoisomerase: dxr (QQS42_05080).
(3) 2-C-Methyl-D-erythritol 4-phosphate <=> 4-(Cytidine 5'-diphospho)-2-C-methyl-D-erythritol. 2-C-Methyl-D-erythritol 4-phosphate + CTP <=> 4-(Cytidine 5'-diphospho)-2-C-methyl-D-erythritol + Diphosphate (R05633, EC 2.7.7.60). Catalysed by 2-C-methyl-D-erythritol 4-phosphate cytidylyltransferase / 2-C-methyl-D-erythritol 2,4-cyclodiphosphate synthase: ispD (QQS42_02840).
(4) 4-(Cytidine 5'-diphospho)-2-C-methyl-D-erythritol <=> 2-Phospho-4-(cytidine 5'-diphospho)-2-C-methyl-D-erythritol. 4-(Cytidine 5'-diphospho)-2-C-methyl-D-erythritol + ATP <=> 2-Phospho-4-(cytidine 5'-diphospho)-2-C-methyl-D-erythritol + ADP (R05634, EC 2.7.1.148). Catalysed by 4-diphosphocytidyl-2-C-methyl-D-erythritol kinase: QQS42_04230.
(5) 2-Phospho-4-(cytidine 5'-diphospho)-2-C-methyl-D-erythritol <=> 2-C-Methyl-D-erythritol 2,4-cyclodiphosphate. 2-Phospho-4-(cytidine 5'-diphospho)-2-C-methyl-D-erythritol <=> 2-C-Methyl-D-erythritol 2,4-cyclodiphosphate + CMP (R05637, EC 4.6.1.12). Catalysed by 2-C-methyl-D-erythritol 4-phosphate cytidylyltransferase / 2-C-methyl-D-erythritol 2,4-cyclodiphosphate synthase: ispD.
(6) 2-C-Methyl-D-erythritol 2,4-cyclodiphosphate <=> 1-Hydroxy-2-methyl-2-butenyl 4-diphosphate. 2-C-Methyl-D-erythritol 2,4-cyclodiphosphate + 2 Reduced ferredoxin <=> 1-Hydroxy-2-methyl-2-butenyl 4-diphosphate + H2O + 2 Oxidized ferredoxin (R08689, EC 1.17.7.1). Catalysed by (E)-4-hydroxy-3-methylbut-2-enyl-diphosphate synthase: ispG (QQS42_05105). Alternatively: 1-Hydroxy-2-methyl-2-butenyl 4-diphosphate + H2O + Oxidized flavodoxin <=> 2-C-Methyl-D-erythritol 2,4-cyclodiphosphate + Reduced flavodoxin (R10859, EC 1.17.7.3). Catalysed by (E)-4-hydroxy-3-methylbut-2-enyl-diphosphate synthase: ispG.
(7) 1-Hydroxy-2-methyl-2-butenyl 4-diphosphate <=> Isopentenyl diphosphate. 1-Hydroxy-2-methyl-2-butenyl 4-diphosphate + 2 Reduced ferredoxin + 2 H+ <=> Isopentenyl diphosphate + 2 Oxidized ferredoxin + H2O (R05884, EC 1.17.7.4). Catalysed by 4-hydroxy-3-methylbut-2-en-1-yl diphosphate reductase: QQS42_11450.
(8) Isopentenyl diphosphate <=> Dimethylallyl diphosphate (R01123, EC 5.3.3.2). Catalysed by isopentenyl-diphosphate Delta-isomerase: idi (QQS42_07080).

Reaction sequence 10:
(1) ADP <=> dADP. dADP + Thioredoxin disulfide + H2O <=> Thioredoxin + ADP (R02017, EC 1.17.4.1). Catalysed by ribonucleoside-diphosphate reductase alpha chain: nrdE (QQS42_08960); ribonucleoside-diphosphate reductase beta chain: nrdF (QQS42_08955).
(2) dADP <=> dATP. ATP + dADP <=> ADP + dATP (R01137, EC 2.7.4.6). Catalysed by nucleoside-diphosphate kinase: ndk (QQS42_09190).
(3) New starting compound: GDP <=> dGDP. dGDP + Thioredoxin disulfide + H2O <=> GDP + Thioredoxin (R02019, EC 1.17.4.1). Catalysed by ribonucleoside-diphosphate reductase alpha chain: nrdE; ribonucleoside-diphosphate reductase beta chain: nrdF.
(4) dGDP <=> dGTP. ATP + dGDP <=> ADP + dGTP (R01857, EC 2.7.4.6). Catalysed by nucleoside-diphosphate kinase: ndk.
(5) New starting compound: CDP <=> dCDP. dCDP + Thioredoxin disulfide + H2O <=> Thioredoxin + CDP (R02024, EC 1.17.4.1). Catalysed by ribonucleoside-diphosphate reductase alpha chain: nrdE; ribonucleoside-diphosphate reductase beta chain: nrdF.
(6) dCDP <=> dCTP. ATP + dCDP <=> ADP + dCTP (R02326, EC 2.7.4.6). Catalysed by nucleoside-diphosphate kinase: ndk.
(7) New starting compound: UDP <=> dUDP. dUDP + Thioredoxin disulfide + H2O <=> Thioredoxin + UDP (R02018, EC 1.17.4.1). Catalysed by ribonucleoside-diphosphate reductase alpha chain: nrdE; ribonucleoside-diphosphate reductase beta chain: nrdF.
(8) dUDP <=> dUTP. ATP + dUDP <=> ADP + dUTP (R02331, EC 2.7.4.6). Catalysed by nucleoside-diphosphate kinase: ndk.

Reaction sequence 11:
(1) L-Glutamyl-tRNA(Glu) <=> (S)-4-Amino-5-oxopentanoate. L-Glutamyl-tRNA(Glu) + NADPH + H+ <=> (S)-4-Amino-5-oxopentanoate + tRNA(Glu) + NADP+ (R04109, EC 1.2.1.70). Catalysed by glutamyl-tRNA reductase: QQS42_11055.
(2) (S)-4-Amino-5-oxopentanoate <=> 5-Aminolevulinate. 5-Aminolevulinate <=> (S)-4-Amino-5-oxopentanoate (R02272, EC 5.4.3.8). Catalysed by glutamate-1-semialdehyde 2,1-aminomutase: hemL (QQS42_11015).
(3) 5-Aminolevulinate <=> Porphobilinogen. 2 5-Aminolevulinate <=> Porphobilinogen + 2 H2O (R00036, EC 4.2.1.24). Catalysed by porphobilinogen synthase: hemB (QQS42_11020).
(4) Porphobilinogen <=> Hydroxymethylbilane. 4 Porphobilinogen + H2O <=> Hydroxymethylbilane + 4 Ammonia (R00084, EC 2.5.1.61). Catalysed by hydroxymethylbilane synthase: hemC (QQS42_11030).
(5) Hydroxymethylbilane <=> Uroporphyrinogen III. Hydroxymethylbilane <=> Uroporphyrinogen III + H2O (R03165, EC 4.2.1.75). Catalysed by uroporphyrinogen-III synthase: QQS42_13870.
(6) Uroporphyrinogen III <=> Precorrin 2. 2 S-Adenosyl-L-methionine + Uroporphyrinogen III <=> 2 S-Adenosyl-L-homocysteine + Precorrin 2 (R03194, EC 2.1.1.107). Catalysed by uroporphyrin-III C-methyltransferase / precorrin-2 dehydrogenase / sirohydrochlorin ferrochelatase: cobA (QQS42_13865); uroporphyrin-III C-methyltransferase: cobA (QQS42_09240).
(7) Precorrin 2 <=> Sirohydrochlorin. Precorrin 2 + NAD+ <=> Sirohydrochlorin + NADH + H+ (R03947, EC 1.3.1.76). Catalysed by uroporphyrin-III C-methyltransferase / precorrin-2 dehydrogenase / sirohydrochlorin ferrochelatase: cobA.
(8) Sirohydrochlorin <=> Siroheme. Siroheme + 2 H+ <=> Fe2+ + Sirohydrochlorin (R02864, EC 4.99.1.4). Catalysed by uroporphyrin-III C-methyltransferase / precorrin-2 dehydrogenase / sirohydrochlorin ferrochelatase: cobA.

Reaction sequence 12:
(1) L-Aspartate <=> Iminoaspartate. L-Aspartate + Oxygen <=> Iminoaspartate + Hydrogen peroxide (R00481, EC 1.4.3.16). Catalysed by L-aspartate oxidase: QQS42_06870. Alternatively: L-Aspartate + NAD+ <=> Iminoaspartate + NADH + H+ (R07410, EC 1.4.1.21). Catalysed by aspartate dehydrogenase: QQS42_01995. Alternatively: L-Aspartate + NADP+ <=> Iminoaspartate + NADPH + H+ (R07407, EC 1.4.1.21). Catalysed by aspartate dehydrogenase: QQS42_01995.
(2) Iminoaspartate <=> Quinolinate. Quinolinate + 2 H2O + Orthophosphate <=> Iminoaspartate + Glycerone phosphate (R04292, EC 2.5.1.72). Catalysed by quinolinate synthase: nadA (QQS42_06865).
(3) Quinolinate <=> Nicotinate D-ribonucleotide. Nicotinate D-ribonucleotide + Diphosphate + CO2 <=> Quinolinate + 5-Phospho-alpha-D-ribose 1-diphosphate (R03348, EC 2.4.2.19). Catalysed by nicotinate-nucleotide pyrophosphorylase (carboxylating): nadC (QQS42_06875).
(4) Nicotinate D-ribonucleotide <=> Deamino-NAD+. ATP + Nicotinate D-ribonucleotide <=> Diphosphate + Deamino-NAD+ (R03005, EC 2.7.7.18). Catalysed by nicotinate-nucleotide adenylyltransferase: nadD (QQS42_09130).
(5) Deamino-NAD+ <=> NAD+. ATP + Deamino-NAD+ + Ammonia <=> AMP + Diphosphate + NAD+ (R00189, EC 6.3.1.5). Catalysed by NAD+ synthase: nadE (QQS42_00985).

Reaction sequence 13:
(1) D-Fructose 6-phosphate <=> D-Glucosamine 6-phosphate. L-Glutamine + D-Fructose 6-phosphate <=> L-Glutamate + D-Glucosamine 6-phosphate (R00768, EC 2.6.1.16). Catalysed by glutamine---fructose-6-phosphate transaminase (isomerizing): glmS (QQS42_11645).
(2) D-Glucosamine 6-phosphate <=> alpha-D-Glucosamine 1-phosphate. alpha-D-Glucosamine 1-phosphate <=> D-Glucosamine 6-phosphate (R02060, EC 5.4.2.10). Catalysed by phosphoglucosamine mutase: glmM (QQS42_11665).
(3) alpha-D-Glucosamine 1-phosphate <=> N-Acetyl-alpha-D-glucosamine 1-phosphate. Acetyl-CoA + alpha-D-Glucosamine 1-phosphate <=> CoA + N-Acetyl-alpha-D-glucosamine 1-phosphate (R05332, EC 2.3.1.157). Catalysed by bifunctional UDP-N-acetylglucosamine pyrophosphorylase / glucosamine-1-phosphate N-acetyltransferase: glmU (QQS42_04260).
(4) N-Acetyl-alpha-D-glucosamine 1-phosphate <=> UDP-N-acetyl-alpha-D-glucosamine. UTP + N-Acetyl-alpha-D-glucosamine 1-phosphate <=> Diphosphate + UDP-N-acetyl-alpha-D-glucosamine (R00416, EC 2.7.7.23). Catalysed by bifunctional UDP-N-acetylglucosamine pyrophosphorylase / glucosamine-1-phosphate N-acetyltransferase: glmU.

This pathway is Metabolic pathways - Glutamicibacter nicotianae.
KEGG pathway gnc01100
Class: Pathway map
